CDP-diacylglycerol biosynthesis II in an organism or community that the file does not name
Subsystem of Oscillatoria-nigro-viridis (paromita98/RECONSTRUCTION-OF-GENOME-SCALE-METABOLIC-MODEL), a genome-scale metabolic model of an organism or community that the file does not name. It holds 34 reactions and 3 genes.

1. sn-Glycerol-3-phosphate:NAD+ 2-oxidoreductase, EC 1.1.1.94
   H+ + NADH + Glycerone-phosphate => NAD + Glycerol-3-phosphate  (cytosol)
   Genes: NC_019729_1_5824523_5825431

2. sn-Glycerol-3-phosphate:NADP+ 2-oxidoreductase, EC 1.1.1.94
   H+ + NADPH + Glycerone-phosphate => NADP + Glycerol-3-phosphate  (cytosol)
   Genes: NC_019729_1_5824523_5825431

3. Acyl-CoA:2-acyl-sn-glycerol-3-phosphate O-acyltransferase, EC 2.3.1.51
   Acyl-CoA + 2-Acyl-sn-glycerol 3-phosphate => H+ + CoA + 1,2-diacyl-sn-glycerol 3-phosphate  (cytosol)
   Genes: NC_019729_1_2947721_2947161

4. CTP:phosphatidate cytidyltransferase, EC 2.7.7.41
   CTP + 1,2-diacyl-sn-glycerol 3-phosphate <=> PPi + H+ + CDP-diacylglycerol  (cytosol)
   Genes: NC_019729_1_708060_707209

5. 1-tetradecanoyl-sn-glycerol 3-phosphate O-acyltransferase (n-C12:0), EC 2.3.1.51
   H+ + Dodecanoyl-ACP + 1-dodecanoyl-sn-glycerol 3-phosphate => ACP + 1,2-didodecanoyl-sn-glycerol 3-phosphate  (cytosol)
   Genes: NC_019729_1_2947721_2947161

6. 1-tetradecanoyl-sn-glycerol 3-phosphate O-acyltransferase (n-C14:0), EC 2.3.1.51
   H+ + Myristoyl-ACP + 1-tetradecanoyl-sn-glycerol 3-phosphate <=> ACP + 1,2-ditetradecanoyl-sn-glycerol 3-phosphate  (cytosol)
   Genes: NC_019729_1_2947721_2947161

7. CDP-diacylglycerol synthetase (n-C14:0), EC 2.7.7.41
   CTP + 1,2-ditetradecanoyl-sn-glycerol 3-phosphate => PPi + H+ + CDP-1,2-ditetradecanoylglycerol  (cytosol)
   Genes: NC_019729_1_708060_707209

8. CDP-diacylglycerol synthetase (n-C12:0), EC 2.7.7.41
   CTP + 1,2-didodecanoyl-sn-glycerol 3-phosphate => PPi + H+ + CDP-1,2-didodecanoylglycerol  (cytosol)
   Genes: NC_019729_1_708060_707209

9. 1-tetradec-7-enoyl-sn-glycerol 3-phosphate O-acyltransferase (n-C14:1), EC 2.3.1.51
   Tetradecenoyl-ACP + 1-tetradec-7-enoyl-sn-glycerol 3-phosphate => ACP + 1,2-ditetradec-7-enoyl-sn-glycerol 3-phosphate  (cytosol)
   Genes: NC_019729_1_2947721_2947161

10. CDP-diacylglycerol synthetase (n-C14:1), EC 2.7.7.41
   CTP + 1,2-ditetradec-7-enoyl-sn-glycerol 3-phosphate => PPi + H+ + CDP-1,2-ditetradec-7-enoylglycerol  (cytosol)
   Genes: NC_019729_1_708060_707209

11. 1-hexadecanoyl-sn-glycerol 3-phosphate O-acyltransferase (n-C16:0), EC 2.3.1.51
   Palmitoyl-ACP + 1-hexadecanoyl-sn-glycerol 3-phosphate => ACP + 1,2-dihexadecanoyl-sn-glycerol 3-phosphate  (cytosol)
   Genes: NC_019729_1_2947721_2947161

12. CDP-diacylglycerol synthetase (n-C16:0), EC 2.7.7.41
   CTP + 1,2-dihexadecanoyl-sn-glycerol 3-phosphate => PPi + H+ + CDP-1,2-dihexadecanoylglycerol  (cytosol)
   Genes: NC_019729_1_708060_707209

13. 1-hexadec-7-enoyl-sn-glycerol 3-phosphate O-acyltransferase (n-C16:1), EC 2.3.1.51
   Hexadecenoyl-ACP + 1-hexadec-9-enoyl-sn-glycerol 3-phosphate => ACP + 1,2-dihexadec-9-enoyl-sn-glycerol 3-phosphate  (cytosol)
   Genes: NC_019729_1_2947721_2947161

14. CDP-diacylglycerol synthetase (n-C16:1), EC 2.7.7.41
   CTP + 1,2-dihexadec-9-enoyl-sn-glycerol 3-phosphate => PPi + H+ + CDP-1,2-dihexadec-9-enoylglycerol  (cytosol)
   Genes: NC_019729_1_708060_707209

15. 1-octadecanoyl-sn-glycerol 3-phosphate O-acyltransferase (n-C18:0), EC 2.3.1.51
   H+ + Octadecanoyl-ACP + 1-octadecanoyl-sn-glycerol 3-phosphate => ACP + 1,2-dioctadecanoyl-sn-glycerol 3-phosphate  (cytosol)
   Genes: NC_019729_1_2947721_2947161

16. CDP-diacylglycerol synthetase (n-C18:0), EC 2.7.7.41
   CTP + 1,2-dioctadecanoyl-sn-glycerol 3-phosphate => PPi + H+ + CDP-1,2-dioctadecanoylglycerol  (cytosol)
   Genes: NC_019729_1_708060_707209

17. 1-octadec-7-enoyl-sn-glycerol 3-phosphate O-acyltransferase (n-C18:1), EC 2.3.1.51
   Octadecenoyl-ACP + 1-octadec-11-enoyl-sn-glycerol 3-phosphate => ACP + 1,2-dioctadec-11-enoyl-sn-glycerol 3-phosphate  (cytosol)
   Genes: NC_019729_1_2947721_2947161

18. CDP-diacylglycerol synthetase (n-C18:1), EC 2.7.7.41
   CTP + 1,2-dioctadec-11-enoyl-sn-glycerol 3-phosphate => PPi + H+ + CDP-1,2-dioctadec-11-enoylglycerol  (cytosol)
   Genes: NC_019729_1_708060_707209

19. palmitoyl-1-acylglycerol-3-phosphate O-acyltransferase, EC 2.3.1.51
   Palmitoyl-CoA + 1-hexadecanoyl-sn-glycerol 3-phosphate => CoA + 1,2-dihexadecanoyl-sn-glycerol 3-phosphate  (cytosol)
   Genes: NC_019729_1_2947721_2947161

20. myristoyl-1-acylglycerol-3-phosphate O-acyltransferase, EC 2.3.1.51
   H+ + Myristoyl-CoA + 1-tetradecanoyl-sn-glycerol 3-phosphate => CoA + 1,2-ditetradecanoyl-sn-glycerol 3-phosphate  (cytosol)
   Genes: NC_019729_1_2947721_2947161

21. stearoyl-1-acylglycerol-3-phosphate O-acyltransferase, EC 2.3.1.51
   H+ + strcoa + 1-octadecanoyl-sn-glycerol 3-phosphate => CoA + 1,2-dioctadecanoyl-sn-glycerol 3-phosphate  (cytosol)
   Genes: NC_019729_1_2947721_2947161

22. isoheptadecanoyl-1-acylglycerol-3-phosphate O-acyltransferase, EC 2.3.1.51
   fa11coa + 1-isoheptadecanoyl-sn-glycerol 3-phosphate => H+ + CoA + 1,2-diisoheptadecanoyl-sn-glycerol 3-phosphate  (cytosol)
   Genes: NC_019729_1_2947721_2947161

23. isoheptadecanoyl-phosphatidate cytidylyltransferase, EC 2.7.7.41
   CTP + 1,2-diisoheptadecanoyl-sn-glycerol 3-phosphate <=> PPi + H+ + CDP-1,2-diisoheptadecanoylglycerol  (cytosol)
   Genes: NC_019729_1_708060_707209

24. anteisoheptadecanoyl-1-acylglycerol-3-phosphate O-acyltransferase, EC 2.3.1.51
   fa12coa + 1-anteisoheptadecanoyl-sn-glycerol 3-phosphate => H+ + CoA + 1,2-dianteisoheptadecanoyl-sn-glycerol 3-phosphate  (cytosol)
   Genes: NC_019729_1_2947721_2947161

25. anteisoheptadecanoyl-phosphatidate cytidylyltransferase, EC 2.7.7.41
   CTP + 1,2-dianteisoheptadecanoyl-sn-glycerol 3-phosphate <=> PPi + H+ + CDP-1,2-dianteisoheptadecanoylglycerol  (cytosol)
   Genes: NC_019729_1_708060_707209

26. isotetradecanoyl-1-acylglycerol-3-phosphate O-acyltransferase, EC 2.3.1.51
   fa1coa + 1-isotetradecanoyl-sn-glycerol 3-phosphate => H+ + CoA + 1,2-diisotetradecanoyl-sn-glycerol 3-phosphate  (cytosol)
   Genes: NC_019729_1_2947721_2947161

27. isotetradecanoyl-phosphatidate cytidylyltransferase, EC 2.7.7.41
   CTP + 1,2-diisotetradecanoyl-sn-glycerol 3-phosphate <=> PPi + H+ + CDP-1,2-diisotetradecanoylglycerol  (cytosol)
   Genes: NC_019729_1_708060_707209

28. isopentadecanoyl-1-acylglycerol-3-phosphate O-acyltransferase, EC 2.3.1.51
   fa3coa + 1-isopentadecanoyl-sn-glycerol 3-phosphate => H+ + CoA + 1,2-diisopentadecanoyl-sn-glycerol 3-phosphate  (cytosol)
   Genes: NC_019729_1_2947721_2947161

29. isopentadecanoyl-phosphatidate cytidylyltransferase, EC 2.7.7.41
   CTP + 1,2-diisopentadecanoyl-sn-glycerol 3-phosphate <=> PPi + H+ + CDP-1,2-diisopentadecanoylglycerol  (cytosol)
   Genes: NC_019729_1_708060_707209

30. anteisopentadecanoyl-1-acylglycerol-3-phosphate O-acyltransferase, EC 2.3.1.51
   fa4coa + 1-anteisopentadecanoyl-sn-glycerol 3-phosphate => H+ + CoA + 1,2-dianteisopentadecanoyl-sn-glycerol 3-phosphate  (cytosol)
   Genes: NC_019729_1_2947721_2947161

31. anteisopentadecanoyl-phosphatidate cytidylyltransferase, EC 2.7.7.41
   CTP + 1,2-dianteisopentadecanoyl-sn-glycerol 3-phosphate <=> PPi + H+ + CDP-1,2-dianteisopentadecanoylglycerol  (cytosol)
   Genes: NC_019729_1_708060_707209

32. isohexadecanoyl-1-acylglycerol-3-phosphate O-acyltransferase, EC 2.3.1.51
   fa6coa + 1-isohexadecanoyl-sn-glycerol 3-phosphate => H+ + CoA + 1,2-diisohexadecanoyl-sn-glycerol 3-phosphate  (cytosol)
   Genes: NC_019729_1_2947721_2947161

33. isohexadecanoyl-phosphatidate cytidylyltransferase, EC 2.7.7.41
   CTP + 1,2-diisohexadecanoyl-sn-glycerol 3-phosphate <=> PPi + H+ + CDP-1,2-diisohexadecanoylglycerol  (cytosol)
   Genes: NC_019729_1_708060_707209

34. CDP-2-O-(3'-hydroxy)geranyl-3-O-geranyl-sn-glycerol synthase, EC 2.7.7.41
   CTP + 2-O-(3’-hydroxy)geranyl-3-O-geranyl-sn-glycerol => PPi + CDP-2-O-(3’-hydroxy)geranyl-3-O-geranyl-sn-glycerol  (cytosol)
   Genes: NC_019729_1_708060_707209